Citrate cycle (TCA cycle) in Thermotoga petrophila (strain RKU-1 / ATCC BAA-488 / DSM 13995)
Subsystem of Path2Models BMID000000142040, a genome-scale metabolic model of Thermotoga petrophila (strain RKU-1 / ATCC BAA-488 / DSM 13995). It holds 19 reactions and 31 genes.
The model assigns no subsystems; reactions are grouped by the KEGG pathway of their KEGG reaction, so a group may be only a fragment of its pathway. Arrows are two-way because the pipeline did not curate directions.

- H(+) + oxalatosuccinate(3-) <=> CO(2) + 2-oxoglutarate in the intracellular. oxalosuccinate carboxy-lyase (2-oxoglutarate-forming) (EC 1.1.1.41, 1.1.1.42, 4.1.1.-), encoded by Tpet_1602.
- 2 H(+) + CO(2) + 2 reduced ferredoxin + succinyl-CoA(5-) <=> CoA + 2 oxidized ferredoxin + 2-oxoglutarate in the intracellular. 2-oxoglutarate:ferredoxin oxidoreductase (decarboxylating) (EC 1.2.7.3), encoded by Tpet_0048 or Tpet_0049 or Tpet_0514 or Tpet_0515 or Tpet_1045 or Tpet_1046 or Tpet_1047 or Tpet_1048 or Tpet_1584 or Tpet_1585 or Tpet_0532.
- NAD(+) + isocitrate(3-) <=> NADH(2-) + CO(2) + 2-oxoglutarate in the intracellular. Isocitrate:NAD+ oxidoreductase (decarboxylating) (EC 1.1.1.286, 1.1.1.41), encoded by Tpet_1602.
- 2 H(+) + 2-oxoglutarate + Thiamine diphosphate <=> CO(2) + 3-Carboxy-1-hydroxypropyl-ThPP in the intracellular. R00621 (EC 1.2.4.2), encoded by Tpet_0048 or Tpet_0049 or Tpet_0514 or Tpet_0515 or Tpet_0532 or Tpet_1045 or Tpet_1046 or Tpet_1047 or Tpet_1048 or Tpet_1584 or Tpet_1585.
- [Dihydrolipoyllysine-residue succinyltransferase] S-succinyldihydrolipoyllysine + Thiamine diphosphate <=> 3-Carboxy-1-hydroxypropyl-ThPP + Enzyme N6-(lipoyl)lysine in the intracellular. R03316 (EC 1.2.4.2), encoded by Tpet_0048 or Tpet_0049 or Tpet_0514 or Tpet_0515 or Tpet_0532 or Tpet_1045 or Tpet_1046 or Tpet_1047 or Tpet_1048 or Tpet_1584 or Tpet_1585.
- H(+) + NADH(2-) + Enzyme N6-(lipoyl)lysine <=> dihydrolipoylprotein + NAD(+) in the intracellular. enzyme N6-(dihydrolipoyl)lysine:NAD+ oxidoreductase (EC 1.8.1.4), encoded by Tpet_0532 or Tpet_0048 or Tpet_0049 or Tpet_0514 or Tpet_0515 or Tpet_1045 or Tpet_1046 or Tpet_1047 or Tpet_1048 or Tpet_1584 or Tpet_1585 or Tpet_0905 or Tpet_0906 or Tpet_0907 or Tpet_0908.
- dihydrolipoylprotein + succinyl-CoA(5-) <=> CoA + [Dihydrolipoyllysine-residue succinyltransferase] S-succinyldihydrolipoyllysine in the intracellular. succinyl-CoA:enzyme N6-(dihydrolipoyl)lysine S-succinyltransferase (EC 2.3.1.61), encoded by Tpet_0048 or Tpet_0049 or Tpet_0514 or Tpet_0515 or Tpet_0532 or Tpet_1045 or Tpet_1046 or Tpet_1047 or Tpet_1048 or Tpet_1584 or Tpet_1585.
- dihydrolipoylprotein + acetyl-CoA(4-) <=> CoA + [Dihydrolipoyllysine-residue acetyltransferase] S-acetyldihydrolipoyllysine in the intracellular. acetyl-CoA:enzyme N6-(dihydrolipoyl)lysine S-acetyltransferase (EC 2.3.1.12), encoded by Tpet_0532 or Tpet_0905 or Tpet_0906 or Tpet_0907 or Tpet_0908.
- H(+) + [Dihydrolipoyllysine-residue acetyltransferase] S-acetyldihydrolipoyllysine + Thiamine diphosphate <=> 2-Hydroxyethyl-ThPP + Enzyme N6-(lipoyl)lysine in the intracellular. R03270 (EC 1.2.4.1), encoded by Tpet_0532 or Tpet_0905 or Tpet_0906 or Tpet_0907 or Tpet_0908.
- H(+) + H(+) + pyruvate + Thiamine diphosphate <=> CO(2) + 2-Hydroxyethyl-ThPP in the intracellular. pyruvate:thiamin diphosphate acetaldehydetransferase (decarboxylating) (EC 1.2.4.1, 2.2.1.6, 4.1.1.1), encoded by Tpet_0371 or Tpet_0372 or Tpet_0532 or Tpet_0905 or Tpet_0906 or Tpet_0907 or Tpet_0908.
- H(+) + CO(2) + reduced ferredoxin + acetyl-CoA(4-) <=> CoA + oxidized ferredoxin + pyruvate in the intracellular. pyruvate:ferredoxin 2-oxidoreductase (CoA-acetylating) (EC 1.2.7.-, 1.2.7.1), encoded by Tpet_0905 or Tpet_0906 or Tpet_0907 or Tpet_0908 or Tpet_0532 or MetaCyc_GHJI_528_MONOMER or MetaCyc_GHJI_937_MONOMER or MetaCyc_GHJI_938_MONOMER or MetaCyc_GHJI_1078_MONOMER.
- pyruvate + ATP + bicarbonate <=> H(+) + oxaloacetate + ADP + phosphate in the intracellular. Pyruvate:carbon-dioxide ligase (ADP-forming) (EC 6.4.1.1), encoded by Tpet_0047 or Tpet_0796.
- H2O + acetyl-CoA(4-) + oxaloacetate <=> H(+) + CoA + citrate in the intracellular. acetyl-CoA:oxaloacetate C-acetyltransferase (thioester-hydrolysing) (EC 2.3.3.1, 2.3.3.3, 4.1.3.7), encoded by Tpet_0622 or MetaCyc_GHJI_638_MONOMER.
- CoA + citrate + ATP <=> acetyl-CoA(4-) + oxaloacetate + ADP + phosphate in the intracellular. acetyl-CoA:oxaloacetate C-acetyltransferase [(pro-S)-carboxymethyl-forming, ADP-phosphorylating] (EC 2.3.3.8, 4.1.3.6), encoded by Tpet_0622.
- CO(2) + ADP + phosphoenolpyruvate <=> ATP + oxaloacetate in the intracellular. ATP:oxaloacetate carboxy-lyase (transphosphorylating;phosphoenolpyruvate-forming) (EC 4.1.1.49), no gene assigned.
- H(+) + NADH(2-) + oxaloacetate <=> NAD(+) + (S)-malate in the intracellular. (S)-malate:NAD+ oxidoreductase (EC 1.1.1.299, 1.1.1.37, 1.1.1.38), encoded by MetaCyc_GHJI_1482_MONOMER.
- H2O + fumarate(2-) <=> (S)-malate in the intracellular. (S)-malate hydro-lyase (fumarate-forming) (EC 4.2.1.2), encoded by Tpet_0380 or Tpet_0381 or MetaCyc_GHJI_386_MONOMER.
- H2O + cis-aconitate(3-) <=> citrate in the intracellular. citrate hydro-lyase (cis-aconitate-forming) (EC 4.2.1.3, 4.2.1.4), encoded by MetaCyc_GHJI_637_MONOMER.
- H(+) + oxalatosuccinate(3-) + NADPH <=> NADP(+) + isocitrate(3-) in the intracellular. Isocitrate:NADP+ oxidoreductase (EC 1.1.1.42), encoded by Tpet_1602.

Genes: Tpet_0532, Tpet_0048, Tpet_0049, Tpet_0514, Tpet_0515, Tpet_1045, Tpet_1046, Tpet_1047, Tpet_1048, Tpet_1584, Tpet_1585, Tpet_0905, Tpet_0906, Tpet_0907, Tpet_0908, MetaCyc_GHJI_528_MONOMER, MetaCyc_GHJI_937_MONOMER, MetaCyc_GHJI_938_MONOMER, MetaCyc_GHJI_1078_MONOMER, Tpet_1602, Tpet_0380, Tpet_0381, MetaCyc_GHJI_386_MONOMER, Tpet_0622, MetaCyc_GHJI_638_MONOMER, Tpet_0371, Tpet_0372, Tpet_0047, Tpet_0796, MetaCyc_GHJI_637_MONOMER, MetaCyc_GHJI_1482_MONOMER